Cardiolipin Biosynthesis CL(i-12:0/i-13:0/i-22:0/i-16:0) (SMP0051684, PW052592)

Organism: Homo sapiens
Category: Disease

Summary
Cardiolipin (CL) is an important component of the inner mitochondrial membrane where it constitutes about 20% of the total lipid composition. It is essential for the optimal function of numerous enzymes that are involved in mitochondrial energy metabolism. (Wikipedia) Cardiolipin biosynthesis occurs mainly in the mitochondria, but there also exists an alternative synthesis route for CDP-diacylglycerol that takes place in the endoplasmic reticulum. This second route may supplement this pathway. All membrane-localized enzymes are coloured dark green in the image. First, dihydroxyacetone phosphate (or glycerone phosphate) from glycolysis is used by the cytosolic enzyme glycerol-3-phosphate dehydrogenase [NAD(+)] to synthesize sn-glycerol 3-phosphate. Second, the mitochondrial outer membrane enzyme glycerol-3-phosphate acyltransferase esterifies an acyl-group to the sn-1 position of sn-glycerol 3-phosphate to form 1-acyl-sn-glycerol 3-phosphate (lysophosphatidic acid or LPA). Third, the enzyme 1-acyl-sn-glycerol-3-phosphate acyltransferase converts LPA into phosphatidic acid (PA or 1,2-diacyl-sn-glycerol 3-phosphate) by esterifying an acyl-group to the sn-2 position of the glycerol backbone. PA is then transferred to the inner mitochondrial membrane to continue cardiolipin synthesis. Fourth, magnesium-dependent phosphatidate cytidylyltransferase catalyzes the conversion of PA into CDP-diacylglycerol. Fifth, CDP-diacylglycerol--glycerol-3-phosphate 3-phosphatidyltransferase synthesizes phosphatidylglycerophosphate (PGP). Sixth, phosphatidylglycerophosphatase and protein-tyrosine phosphatase dephosphorylates PGP to form phosphatidylglycerol (PG). Last, cardiolipin synthase catalyzes the synthesis of cardiolipin by transferring a phosphatidyl group from a second CDP-diacylglycerol to PG. It requires a divalent metal cation cofactor. Newly synthesized cardiolipins undergo remodeling, a process carried out by the enzyme tafazzin. A mutated tafazzin gene disrupts this post-synthetic remodeling and causes Barth syndrome (BTHS), an X-linked human disease (PMID: 16973164). BTHS patients seem to lack acyl specificity and consequently, many potential cardiolipin species can exist (PMID: 16226238).

Steps
1. NADH + Dihydroxyacetone phosphate + Hydrogen Ion => NAD + Glycerol 3-phosphate; catalyst: Glycerol-3-phosphate dehydrogenase [NAD(+)], cytoplasmic (GPD1)
2. Isododecanoyl-CoA + Glycerol 3-phosphate => Coenzyme A + LPA(i-12:0/0:0); catalyst: Glycerol-3-phosphate acyltransferase 1, mitochondrial (GPAM)
3. LPA(i-12:0/0:0) + Isotridecanoyl-CoA => PA(i-12:0/i-13:0) + Coenzyme A; catalyst: 1-acyl-sn-glycerol-3-phosphate acyltransferase epsilon (AGPAT5)
4. PA(i-12:0/i-13:0) + Cytidine triphosphate => Pyrophosphate + CDP-DG(i-12:0/i-13:0); catalyst: Phosphatidate cytidylyltransferase 2 (CDS2); EC 2.7.7.41
5. CDP-DG(i-12:0/i-13:0) + Glycerol 3-phosphate => Cytidine monophosphate + PGP(i-12:0/i-13:0); catalyst: CDP-diacylglycerol--glycerol-3-phosphate 3-phosphatidyltransferase, mitochondrial (PGS1); EC 2.7.8.5
6. Water + PGP(i-12:0/i-13:0) => PG(i-12:0/i-13:0) + Phosphate; catalyst: Phosphatidylglycerophosphatase and protein-tyrosine phosphatase 1 (PTPMT1)
7. CDP-DG(i-22:0/i-16:0) + PG(i-12:0/i-13:0) => Cytidine monophosphate + CL(i-12:0/i-13:0/i-22:0/i-16:0); catalyst: Cardiolipin synthase (CRLS1)

Linked pathways
Glycolysis via Dihydroxyacetone phosphate

Proteins
Phosphatidate cytidylyltransferase 2 (CDS2, O95674); Cardiolipin synthase (CRLS1, Q9UJA2); CDP-diacylglycerol--glycerol-3-phosphate 3-phosphatidyltransferase, mitochondrial (PGS1, Q32NB8); Glycerol-3-phosphate acyltransferase 1, mitochondrial (GPAM, Q9HCL2); Glycerol-3-phosphate dehydrogenase [NAD(+)], cytoplasmic (GPD1, P21695); Phosphatidylglycerophosphatase and protein-tyrosine phosphatase 1 (PTPMT1, Q8WUK0); 1-acyl-sn-glycerol-3-phosphate acyltransferase epsilon (AGPAT5, Q9NUQ2)

Metabolites
CDP-DG(i-12:0/i-13:0); CDP-DG(i-22:0/i-16:0); CL(i-12:0/i-13:0/i-22:0/i-16:0); Coenzyme A; Cytidine monophosphate; Cytidine triphosphate; Dihydroxyacetone phosphate; Glycerol 3-phosphate; Hydrogen Ion; Isododecanoyl-CoA; Isotridecanoyl-CoA; LPA(i-12:0/0:0); NAD; NADH; PA(i-12:0/i-13:0); PG(i-12:0/i-13:0); PGP(i-12:0/i-13:0); Phosphate; Pyrophosphate; Water

References
PMID 16678169, PMID 21173190, PMID 22409430, PMID 18238778, PMID 16460752, PMID 24549054, PMID 7772607, PMID 14702039, PMID 17974005